AGORA2 Staphylococcus aureus M0351: Inositol phosphate metabolism
Organism: Staphylococcus aureus M0351
3 reactions and 1 gene.

reaction | equation | compartment | EC | gene rule | PMID
Myo-Inositol 1-Phosphatase | H2O + 1D-myo-inositol 1-phosphate(2-) → myo-inositol + phosphate | cytosol | 3.1.3.25 | UGW_RS09365 | -
Myo-Inositol 3-Phosphatase | H2O + 1D-myo-inositol 3-phosphate(2-) → myo-inositol + phosphate | cytosol | 3.1.3.25 | UGW_RS09365 | -
Myo-Inositol 4-Phosphatase | H2O + 1D-myo-inositol 4-phosphate(2-) → myo-inositol + phosphate | cytosol | 3.1.3.25 | UGW_RS09365 | -